1496.6002.PATRIC.KEGGprot.bhi (csbl/cdifficile_diet_interactions): beta-Alanine metabolism
Organism: an organism or community that the file does not name
4 reactions and 4 genes.
The model file names no subsystems; reactions are grouped by the subsystem or pathway that their identifiers have in BiGG, VMH, KEGG or MetaCyc, so a group may be only a fragment of its pathway.
Gene identifiers with a prefix, such as psyt:DSAG12_01122, appear to be sequence matches in KEGG and can belong to other species.

reaction | equation | compartment | EC | gene rule | PMID
rxn32155_c: Propanoyl-Coa:(Acceptor) 2,3-Oxidoreductase | Acrylyl-CoA + FADH2 → FAD + Propionyl-CoA | cytosol | 1.3.99.3 | psyt:DSAG12_01122 | -
rxn31895_c: 3-aminopropanal:NAD+ oxidoreductase | 3-Aminopropanal + H2O + NAD ⇌ NADH + 2 H+ + beta-Alanine | cytosol | 1.2.1.-, 1.2.1.19, 1.2.1.3 | cdf:CD630_22060 | -
rxn35352_c: Pantoate:Beta-Alanine Ligase (Amp-Forming) | beta-Alanine + Pantoate + ATP → PAN + PPi + AMP + 2 H+ | cytosol | 6.3.2.1 | cdf:CD630_15120 | -
rxn28267_c: 3-Aminopropanoate:2-oxoglutarate aminotransferase | 2-Oxoglutarate + beta-Alanine ⇌ 3-Oxopropanoate + L-Glutamate | cytosol | 2.6.1.19, 2.6.1.55 | cdf:CD630_21580 | -